One subsystem of EMBL GEMs Rhodopseudomonas palustris HaA2, a genome-scale metabolic model of Rhodopseudomonas palustris HaA2: 14 reactions and 7 genes.
The model file names no subsystems; reactions are grouped by the subsystem or pathway that their identifiers have in BiGG, VMH, KEGG or MetaCyc, so a group may be only a fragment of its pathway.

reaction | equation | compartment | EC | gene rule | PMID
4-Coumarate:Coa Ligase (AMP-Forming) | ATP + Coenzyme A + Trans 4 Hydroxycinnamate → AMP + Diphosphate + P coumaroyl CoA C30H38N7O18P3S1 | cytosol | 6.2.1.12 | WP_011442456.1 | -
Enoyl CoA hydratasealdolase | H2O + P coumaroyl CoA C30H38N7O18P3S1 → Acetyl-CoA + 4-Hydroxybenzaldehyde | cytosol | - | - | -
4 hydroxybenzoate NADPHoxygen oxidoreductase  3 hydroxylating | 4-Hydroxybenzoate + H+ + Nicotinamide adenine dinucleotide phosphate - reduced + O2 → H2O + Nicotinamide adenine dinucleotide phosphate + 3,4-Dihydroxybenzoate | cytosol | 1.14.13.33 | WP_011442462.1 | -
Protocatechuate 3 4 dioxygenase | O2 + 3,4-Dihydroxybenzoate → 2 H+ + Cis,cis-Butadiene-1,2,4-tricarboxylate | cytosol | 1.13.11.3 | - | -
MUCCY kt | H+ + Cis,cis-Butadiene-1,2,4-tricarboxylate → 4-Carboxymuconolactone | cytosol | 5.5.1.2 | - | -
4CMLCL kt | H+ + 4-Carboxymuconolactone → CO2 + 5-Oxo-4,5-dihydrofuran-2-acetate | cytosol | 4.1.1.44 | WP_011439730.1 | -
3-oxoadipate enol-lactone hydrolase | H2O + 5-Oxo-4,5-dihydrofuran-2-acetate → H+ + 3-Oxoadipate | cytosol | 3.1.1.24 | WP_085978157.1 | -
Benzoate 1,2-dioxygenase | H+ + Nicotinamide adenine dinucleotide - reduced + O2 + Benzoate → Nicotinamide adenine dinucleotide + Cis-1,2-Dihydroxycyclohexa-3,5-diene-1-carboxylate | cytosol | 1.14.12.10 | - | -
1,2-dihydrodihydroxybenzoate dehydrogenase | Nicotinamide adenine dinucleotide + Cis-1,2-Dihydroxycyclohexa-3,5-diene-1-carboxylate → CO2 + Nicotinamide adenine dinucleotide - reduced + Catechol | cytosol | 1.3.1.25 | - | -
Coniferyl alcohol dehydrogenase | Nicotinamide adenine dinucleotide + Coniferol → H+ + Nicotinamide adenine dinucleotide - reduced + Coniferyl aldehyde | cytosol | - | - | -
Coniferyl aldehyde dehydrogenase | H2O + Nicotinamide adenine dinucleotide + Coniferyl aldehyde → 2 H+ + Nicotinamide adenine dinucleotide - reduced + Ferulate | cytosol | 1.2.1.68 | WP_011442723.1 | -
Feruloyl coenzyme A synthetase  AMP forming | ATP + Coenzyme A + Ferulate → AMP + Diphosphate + Feruloyl-CoA | cytosol | 6.2.1.34 | WP_011442456.1 | -
Enoyl coa hydratasealdolase | H2O + Feruloyl-CoA → Acetyl-CoA + Vanillin | cytosol | 4.1.2.41 | - | -
Vanillateoxygen oxidoreductase  demethylating | H+ + Nicotinamide adenine dinucleotide - reduced + O2 + Vanillate → Formaldehyde + H2O + Nicotinamide adenine dinucleotide + 3,4-Dihydroxybenzoate | cytosol | 1.14.13.82 | WP_011440802.1 and WP_011440804.1 | -

Subsystem: Aromatic Compounds Degradation, B Ketoadipate pathway